Pathway: Biosynthesis of cofactors - Bacillus sp. ABP14
KEGG pathway baap01240
Organism: Bacillus sp. ABP14 (Prokaryotes > Bacteria > Bacilli > Bacillus)
Derived from the reference map by orthology, which does not show that the pathway is active here.
Only part of this genome's gene assignments is listed here.
Class: Pathway map

## Reactions
- Malonyl-[acyl-carrier protein] => Malonyl-[acp] methyl ester. S-Adenosyl-L-methionine + Malonyl-[acyl-carrier protein] <=> S-Adenosyl-L-homocysteine + Malonyl-[acp] methyl ester (R09543, EC 2.1.1.197). Catalysed by malonyl-CoA O-methyltransferase: BGI23_19805.
- 3-Ketoglutaryl-[acp] methyl ester => 3-Hydroxyglutaryl-[acp] methyl ester. 3-Ketoglutaryl-[acp] methyl ester + NADPH + H+ <=> 3-Hydroxyglutaryl-[acp] methyl ester + NADP+ (R10116, EC 1.1.1.100). Catalysed by 3-oxoacyl-[acyl-carrier protein] reductase: BGI23_16935.
- 3-Ketopimeloyl-[acp] methyl ester => 3-Hydroxypimeloyl-[acp] methyl ester. 3-Ketopimeloyl-[acp] methyl ester + NADPH + H+ <=> 3-Hydroxypimeloyl-[acp] methyl ester + NADP+ (R10120, EC 1.1.1.100). Catalysed by 3-oxoacyl-[acyl-carrier protein] reductase: BGI23_16935.
- Dihydropteroate => Dihydrofolate. ATP + Dihydropteroate + L-Glutamate <=> ADP + Orthophosphate + Dihydrofolate (R02237, EC 6.3.2.12, 6.3.2.17). Catalysed by dihydrofolate synthase / folylpolyglutamate synthase: BGI23_21535.
- D-Glucose 1-phosphate => UDP-glucose. UTP + D-Glucose 1-phosphate <=> Diphosphate + UDP-glucose (R00289, EC 2.7.7.9). Catalysed by UTP--glucose-1-phosphate uridylyltransferase: BGI23_23910.
- L-Valine <=> 3-Methyl-2-oxobutanoic acid. L-Valine + 2-Oxoglutarate <=> 3-Methyl-2-oxobutanoic acid + L-Glutamate (R01214, EC 2.6.1.42). Catalysed by branched-chain amino acid aminotransferase: BGI23_09125.
- Precursor Z => Molybdopterin. Precursor Z + 2 Thiocarboxy-[sulfur-carrier protein] <=> Molybdopterin + 2 Sulfur-carrier protein (R09395, EC 2.8.1.12). Catalysed by molybdopterin synthase catalytic subunit: BGI23_10385.
- 3-Aminopropanal => beta-Alanine. 3-Aminopropanal + NAD+ + H2O <=> beta-Alanine + NADH + H+ (R00904, EC 1.2.1.3). Catalysed by aldehyde dehydrogenase (NAD+): BGI23_06535.
- IMP => N6-(1,2-Dicarboxyethyl)-AMP. GTP + IMP + L-Aspartate <=> GDP + Orthophosphate + N6-(1,2-Dicarboxyethyl)-AMP (R01135, EC 6.3.4.4). Catalysed by adenylosuccinate synthase: BGI23_26680.
- Tetrahydrofolate => 5,10-Methylenetetrahydrofolate. 5,10-Methylenetetrahydrofolate + Glycine + H2O <=> Tetrahydrofolate + L-Serine (R00945, EC 2.1.2.1). Catalysed by glycine hydroxymethyltransferase: BGI23_25890.
- Tetrahydrofolate <=> THF-L-glutamate. ATP + Tetrahydrofolate + L-Glutamate <=> ADP + Orthophosphate + THF-L-glutamate (R00942, EC 6.3.2.17). Catalysed by dihydrofolate synthase / folylpolyglutamate synthase: BGI23_21535.
- Nicotinate => Nicotinate D-ribonucleotide. Nicotinate D-ribonucleotide + Diphosphate + ADP + Orthophosphate <=> Nicotinate + 5-Phospho-alpha-D-ribose 1-diphosphate + ATP + H2O + H+ (R01724, EC 6.3.4.21). Catalysed by nicotinate phosphoribosyltransferase: BGI23_03105.
- THF-polyglutamate <=> THF-polyglutamate. ATP + THF-polyglutamate(n) + L-Glutamate <=> ADP + Orthophosphate + THF-polyglutamate(n+1) (R04241, EC 6.3.2.17). Catalysed by dihydrofolate synthase / folylpolyglutamate synthase: BGI23_21535.

## Modules complete in this genome
- Adenine ribonucleotide biosynthesis, IMP => ADP,ATP (M00049)
- Pantothenate biosynthesis, valine/L-aspartate => pantothenate (M00119)
- Pimeloyl-ACP biosynthesis, BioC-BioH pathway, malonyl-ACP => pimeloyl-ACP (M00572)
